One subsystem of modelKMX_SOD (edkerk/pcSecYeastSpecies), a genome-scale metabolic model of an organism or community that the file does not name: 21468 reactions and 269 genes (part 38 of 97).
The model file names no subsystems; reactions are grouped by the subsystem or pathway that their identifiers have in BiGG, VMH, KEGG or MetaCyc, so a group may be only a fragment of its pathway.

6053. r_0931_2_fwd_complex_formation
   KLMA 20484 folding [mitochondrion] => r 0931 2 fwd complex [cytoplasm]

6054. r_0931_2_rvs_complex_formation
   KLMA 20484 folding [mitochondrion] => r 0931 2 rvs complex [cytoplasm]

6055. r_0953_2_complex_formation
   KLMA 10640 folding [peroxisome] => r 0953 2 complex [cytoplasm]

6056. r_0963_2_complex_formation
   KLMA 30679 folding [mitochondrion] => r 0963 2 complex [cytoplasm]

6057. r_0965_2_complex_formation
   KLMA 10640 folding [peroxisome] => r 0965 2 complex [cytoplasm]

6058. r_0967_2_complex_formation
   KLMA 30679 folding [mitochondrion] => r 0967 2 complex [cytoplasm]

6059. r_0970_1_complex_formation
   KLMA 30105 folding [mitochondrion] => r 0970 1 complex [cytoplasm]

6060. r_0970_2_complex_formation
   KLMA 30148 folding [mitochondrion] => r 0970 2 complex [cytoplasm]

6061. r_0971_complex_formation
   KLMA_50578_folding [endoplasmic reticulum] => r 0971 complex [cytoplasm]

6062. r_0972_complex_formation
   KLMA 10804 folding [mitochondrion] => r 0972 complex [cytoplasm]

6063. r_0985_fwd_complex_formation
   KLMA 50095 folding [mitochondrion] => r 0985 fwd complex [cytoplasm]

6064. r_0985_rvs_complex_formation
   KLMA 50095 folding [mitochondrion] => r 0985 rvs complex [cytoplasm]

6065. r_0986_fwd_complex_formation
   KLMA 50581 folding [mitochondrion] => r 0986 fwd complex [cytoplasm]

6066. r_0986_rvs_complex_formation
   KLMA 50581 folding [mitochondrion] => r 0986 rvs complex [cytoplasm]

6067. r_0987_fwd_complex_formation
   KLMA 50581 folding [mitochondrion] => r 0987 fwd complex [cytoplasm]

6068. r_0987_rvs_complex_formation
   KLMA 50581 folding [mitochondrion] => r 0987 rvs complex [cytoplasm]

6069. r_0996_complex_formation
   KLMA_70377_folding [endoplasmic reticulum] => r 0996 complex [cytoplasm]

6070. r_1002_complex_formation
   KLMA 20043 folding [mitochondrion] => r 1002 complex [cytoplasm]

6071. r_1003_complex_formation
   KLMA 20043 folding [mitochondrion] => r 1003 complex [cytoplasm]

6072. r_1008_2_complex_formation
   KLMA 70359 folding [mitochondrion] => r 1008 2 complex [cytoplasm]

6073. r_1009_2_complex_formation
   KLMA 70359 folding [mitochondrion] => r 1009 2 complex [cytoplasm]

6074. r_1011_2_fwd_complex_formation
   KLMA 70359 folding [mitochondrion] => r 1011 2 fwd complex [cytoplasm]

6075. r_1011_2_rvs_complex_formation
   KLMA 70359 folding [mitochondrion] => r 1011 2 rvs complex [cytoplasm]

6076. r_1012_2_fwd_complex_formation
   KLMA 70359 folding [mitochondrion] => r 1012 2 fwd complex [cytoplasm]

6077. r_1012_2_rvs_complex_formation
   KLMA 70359 folding [mitochondrion] => r 1012 2 rvs complex [cytoplasm]

6078. r_1013_2_fwd_complex_formation
   KLMA 70359 folding [mitochondrion] => r 1013 2 fwd complex [cytoplasm]

6079. r_1013_2_rvs_complex_formation
   KLMA 70359 folding [mitochondrion] => r 1013 2 rvs complex [cytoplasm]

6080. r_1014_2_fwd_complex_formation
   KLMA 70359 folding [mitochondrion] => r 1014 2 fwd complex [cytoplasm]

6081. r_1014_2_rvs_complex_formation
   KLMA 70359 folding [mitochondrion] => r 1014 2 rvs complex [cytoplasm]

6082. r_1017_complex_formation
   KLMA 50231 folding [mitochondrion] => r 1017 complex [cytoplasm]

6083. r_1021_4_fwd_complex_formation
   KLMA 20158 folding [mitochondrion] => r 1021 4 fwd complex [cytoplasm]

6084. r_1021_4_rvs_complex_formation
   KLMA 20158 folding [mitochondrion] => r 1021 4 rvs complex [cytoplasm]

6085. r_1021_5_fwd_complex_formation
   KLMA 20005 folding [mitochondrion] => r 1021 5 fwd complex [cytoplasm]

6086. r_1021_5_rvs_complex_formation
   KLMA 20005 folding [mitochondrion] => r 1021 5 rvs complex [cytoplasm]

6087. r_1021_7_fwd_complex_formation
   KLMA 40624 folding [mitochondrion] => r 1021 7 fwd complex [cytoplasm]

6088. r_1021_7_rvs_complex_formation
   KLMA 40624 folding [mitochondrion] => r 1021 7 rvs complex [cytoplasm]

6089. r_1028_complex_formation
   KLMA_40178_folding [mitochondrial membrane] => r 1028 complex [cytoplasm]

6090. r_1037_2_complex_formation
   KLMA 20351 folding [mitochondrion] => r 1037 2 complex [cytoplasm]

6091. r_1038_1_fwd_complex_formation
   KLMA 10429 folding [mitochondrion] => r 1038 1 fwd complex [cytoplasm]

6092. r_1038_1_rvs_complex_formation
   KLMA 10429 folding [mitochondrion] => r 1038 1 rvs complex [cytoplasm]

6093. r_1038_2_fwd_complex_formation
   KLMA 10695 folding [mitochondrion] => r 1038 2 fwd complex [cytoplasm]

6094. r_1038_2_rvs_complex_formation
   KLMA 10695 folding [mitochondrion] => r 1038 2 rvs complex [cytoplasm]

6095. r_1038_3_fwd_complex_formation
   KLMA 10279 folding [mitochondrion] => r 1038 3 fwd complex [cytoplasm]

6096. r_1038_3_rvs_complex_formation
   KLMA 10279 folding [mitochondrion] => r 1038 3 rvs complex [cytoplasm]

6097. r_1039_1_fwd_complex_formation
   KLMA 10429 folding [mitochondrion] => r 1039 1 fwd complex [cytoplasm]

6098. r_1039_1_rvs_complex_formation
   KLMA 10429 folding [mitochondrion] => r 1039 1 rvs complex [cytoplasm]

6099. r_1039_2_fwd_complex_formation
   KLMA 10695 folding [mitochondrion] => r 1039 2 fwd complex [cytoplasm]

6100. r_1039_2_rvs_complex_formation
   KLMA 10695 folding [mitochondrion] => r 1039 2 rvs complex [cytoplasm]

6101. r_1039_3_fwd_complex_formation
   KLMA 10279 folding [mitochondrion] => r 1039 3 fwd complex [cytoplasm]

6102. r_1039_3_rvs_complex_formation
   KLMA 10279 folding [mitochondrion] => r 1039 3 rvs complex [cytoplasm]

6103. r_1040_2_fwd_complex_formation
   KLMA 40083 folding [peroxisome] => r 1040 2 fwd complex [cytoplasm]

6104. r_1040_2_rvs_complex_formation
   KLMA 40083 folding [peroxisome] => r 1040 2 rvs complex [cytoplasm]

6105. r_1041_complex_formation
   KLMA_10125_folding [mitochondrial membrane] => r 1041 complex [cytoplasm]

6106. r_1042_complex_formation
   KLMA_20608_folding [mitochondrial membrane] => r 1042 complex [cytoplasm]

6107. r_1043_complex_formation
   KLMA_20244_folding [mitochondrial membrane] => r 1043 complex [cytoplasm]

6108. r_1044_complex_formation
   KLMA_20244_folding [mitochondrial membrane] => r 1044 complex [cytoplasm]

6109. r_1045_complex_formation
   KLMA_20244_folding [mitochondrial membrane] => r 1045 complex [cytoplasm]

6110. r_1046_fwd_complex_formation
   KLMA_10163_folding [mitochondrial membrane] => r 1046 fwd complex [cytoplasm]

6111. r_1046_rvs_complex_formation
   KLMA_10163_folding [mitochondrial membrane] => r 1046 rvs complex [cytoplasm]

6112. r_1047_complex_formation
   KLMA_10163_folding [mitochondrial membrane] => r 1047 complex [cytoplasm]

6113. r_1048_complex_formation
   KLMA_10125_folding [mitochondrial membrane] => r 1048 complex [cytoplasm]

6114. r_1049_complex_formation
   KLMA_10581_folding [mitochondrial membrane] => r 1049 complex [cytoplasm]

6115. r_1050_complex_formation
   KLMA_20608_folding [mitochondrial membrane] => r 1050 complex [cytoplasm]

6116. r_1051_complex_formation
   KLMA_10163_folding [mitochondrial membrane] => r 1051 complex [cytoplasm]

6117. r_1052_complex_formation
   KLMA 60114 folding [nucleus] => r 1052 complex [cytoplasm]

6118. r_1053_complex_formation
   KLMA 60114 folding [nucleus] => r 1053 complex [cytoplasm]

6119. r_1062_fwd_complex_formation
   KLMA_60506_folding [endoplasmic reticulum] => r 1062 fwd complex [cytoplasm]

6120. r_1062_rvs_complex_formation
   KLMA_60506_folding [endoplasmic reticulum] => r 1062 rvs complex [cytoplasm]

6121. r_1065_fwd_complex_formation
   KLMA 70426 folding [peroxisome] => r 1065 fwd complex [cytoplasm]

6122. r_1065_rvs_complex_formation
   KLMA 70426 folding [peroxisome] => r 1065 rvs complex [cytoplasm]

6123. r_1066_fwd_complex_formation
   KLMA 70426 folding [peroxisome] => r 1066 fwd complex [cytoplasm]

6124. r_1066_rvs_complex_formation
   KLMA 70426 folding [peroxisome] => r 1066 rvs complex [cytoplasm]

6125. r_1067_fwd_complex_formation
   KLMA 70426 folding [peroxisome] => r 1067 fwd complex [cytoplasm]

6126. r_1067_rvs_complex_formation
   KLMA 70426 folding [peroxisome] => r 1067 rvs complex [cytoplasm]

6127. r_1068_1_fwd_complex_formation
   KLMA 70426 folding [peroxisome] => r 1068 1 fwd complex [cytoplasm]

6128. r_1068_1_rvs_complex_formation
   KLMA 70426 folding [peroxisome] => r 1068 1 rvs complex [cytoplasm]

6129. r_1073_2_complex_formation
   KLMA_70377_folding [endoplasmic reticulum] => r 1073 2 complex [cytoplasm]

6130. r_1074_2_complex_formation
   KLMA_70377_folding [endoplasmic reticulum] => r 1074 2 complex [cytoplasm]

6131. r_1076_fwd_complex_formation
   KLMA_10298_folding [endoplasmic reticulum] => r 1076 fwd complex [cytoplasm]

6132. r_1076_rvs_complex_formation
   KLMA_10298_folding [endoplasmic reticulum] => r 1076 rvs complex [cytoplasm]

6133. r_1081_1_fwd_complex_formation
   KLMA 70426 folding [peroxisome] => r 1081 1 fwd complex [cytoplasm]

6134. r_1081_1_rvs_complex_formation
   KLMA 70426 folding [peroxisome] => r 1081 1 rvs complex [cytoplasm]

6135. r_1083_1_fwd_complex_formation
   KLMA 20673 folding [nucleus] => r 1083 1 fwd complex [cytoplasm]

6136. r_1083_1_rvs_complex_formation
   KLMA 20673 folding [nucleus] => r 1083 1 rvs complex [cytoplasm]

6137. r_1083_2_fwd_complex_formation
   KLMA 50012 folding [mitochondrion] => r 1083 2 fwd complex [cytoplasm]

6138. r_1083_2_rvs_complex_formation
   KLMA 50012 folding [mitochondrion] => r 1083 2 rvs complex [cytoplasm]

6139. r_1083_3_fwd_complex_formation
   KLMA 40404 folding [mitochondrion] => r 1083 3 fwd complex [cytoplasm]

6140. r_1083_3_rvs_complex_formation
   KLMA 40404 folding [mitochondrion] => r 1083 3 rvs complex [cytoplasm]

6141. r_1084_4_fwd_complex_formation
   KLMA 20158 folding [mitochondrion] => r 1084 4 fwd complex [cytoplasm]

6142. r_1084_4_rvs_complex_formation
   KLMA 20158 folding [mitochondrion] => r 1084 4 rvs complex [cytoplasm]

6143. r_1085_1_fwd_complex_formation
   KLMA 70426 folding [peroxisome] => r 1085 1 fwd complex [cytoplasm]

6144. r_1085_1_rvs_complex_formation
   KLMA 70426 folding [peroxisome] => r 1085 1 rvs complex [cytoplasm]

6145. r_1086_fwd_complex_formation
   KLMA 70426 folding [peroxisome] => r 1086 fwd complex [cytoplasm]

6146. r_1086_rvs_complex_formation
   KLMA 70426 folding [peroxisome] => r 1086 rvs complex [cytoplasm]

6147. r_1087_fwd_complex_formation
   KLMA_30421_folding [endoplasmic reticulum] => r 1087 fwd complex [cytoplasm]

6148. r_1087_rvs_complex_formation
   KLMA_30421_folding [endoplasmic reticulum] => r 1087 rvs complex [cytoplasm]

6149. r_1088_fwd_complex_formation
   KLMA_30421_folding [endoplasmic reticulum] => r 1088 fwd complex [cytoplasm]

6150. r_1088_rvs_complex_formation
   KLMA_30421_folding [endoplasmic reticulum] => r 1088 rvs complex [cytoplasm]

6151. r_1091_1_fwd_complex_formation
   KLMA 20673 folding [nucleus] => r 1091 1 fwd complex [cytoplasm]

6152. r_1091_1_rvs_complex_formation
   KLMA 20673 folding [nucleus] => r 1091 1 rvs complex [cytoplasm]

6153. r_1091_2_fwd_complex_formation
   KLMA 50012 folding [mitochondrion] => r 1091 2 fwd complex [cytoplasm]

6154. r_1091_2_rvs_complex_formation
   KLMA 50012 folding [mitochondrion] => r 1091 2 rvs complex [cytoplasm]

6155. r_1091_3_fwd_complex_formation
   KLMA 40404 folding [mitochondrion] => r 1091 3 fwd complex [cytoplasm]

6156. r_1091_3_rvs_complex_formation
   KLMA 40404 folding [mitochondrion] => r 1091 3 rvs complex [cytoplasm]

6157. r_1092_1_fwd_complex_formation
   KLMA 20673 folding [nucleus] => r 1092 1 fwd complex [cytoplasm]

6158. r_1092_1_rvs_complex_formation
   KLMA 20673 folding [nucleus] => r 1092 1 rvs complex [cytoplasm]

6159. r_1092_2_fwd_complex_formation
   KLMA 50012 folding [mitochondrion] => r 1092 2 fwd complex [cytoplasm]

6160. r_1092_2_rvs_complex_formation
   KLMA 50012 folding [mitochondrion] => r 1092 2 rvs complex [cytoplasm]

6161. r_1092_3_fwd_complex_formation
   KLMA 40404 folding [mitochondrion] => r 1092 3 fwd complex [cytoplasm]

6162. r_1092_3_rvs_complex_formation
   KLMA 40404 folding [mitochondrion] => r 1092 3 rvs complex [cytoplasm]

6163. r_1093_1_fwd_complex_formation
   KLMA 20673 folding [nucleus] => r 1093 1 fwd complex [cytoplasm]

6164. r_1093_1_rvs_complex_formation
   KLMA 20673 folding [nucleus] => r 1093 1 rvs complex [cytoplasm]

6165. r_1093_2_fwd_complex_formation
   KLMA 50012 folding [mitochondrion] => r 1093 2 fwd complex [cytoplasm]

6166. r_1093_2_rvs_complex_formation
   KLMA 50012 folding [mitochondrion] => r 1093 2 rvs complex [cytoplasm]

6167. r_1093_3_fwd_complex_formation
   KLMA 40404 folding [mitochondrion] => r 1093 3 fwd complex [cytoplasm]

6168. r_1093_3_rvs_complex_formation
   KLMA 40404 folding [mitochondrion] => r 1093 3 rvs complex [cytoplasm]

6169. r_1094_1_fwd_complex_formation
   KLMA 20673 folding [nucleus] => r 1094 1 fwd complex [cytoplasm]

6170. r_1094_1_rvs_complex_formation
   KLMA 20673 folding [nucleus] => r 1094 1 rvs complex [cytoplasm]

6171. r_1094_2_fwd_complex_formation
   KLMA 50012 folding [mitochondrion] => r 1094 2 fwd complex [cytoplasm]

6172. r_1094_2_rvs_complex_formation
   KLMA 50012 folding [mitochondrion] => r 1094 2 rvs complex [cytoplasm]

6173. r_1094_3_fwd_complex_formation
   KLMA 40404 folding [mitochondrion] => r 1094 3 fwd complex [cytoplasm]

6174. r_1094_3_rvs_complex_formation
   KLMA 40404 folding [mitochondrion] => r 1094 3 rvs complex [cytoplasm]

6175. r_1101_1_complex_formation
   KLMA 10797 folding [mitochondrion] => r 1101 1 complex [cytoplasm]

6176. r_1102_complex_formation
   KLMA 50104 folding [mitochondrion] => r 1102 complex [cytoplasm]

6177. r_1103_2_complex_formation
   KLMA 10564 folding [mitochondrion] => r 1103 2 complex [cytoplasm]

6178. r_1106_2_complex_formation
   KLMA 60527 folding [mitochondrion] => r 1106 2 complex [cytoplasm]

6179. r_1107_2_complex_formation
   KLMA 30196 folding [mitochondrion] => r 1107 2 complex [cytoplasm]

6180. r_1108_3_complex_formation
   KLMA 70339 folding [mitochondrion] => r 1108 3 complex [cytoplasm]

6181. r_1109_1_complex_formation
   KLMA 80336 folding [mitochondrion] => r 1109 1 complex [cytoplasm]

6182. r_1110_1_complex_formation
   KLMA 20559 folding [mitochondrion] => r 1110 1 complex [cytoplasm]

6183. r_1111_1_complex_formation
   KLMA 10626 folding [mitochondrion] => r 1111 1 complex [cytoplasm]

6184. r_1112_1_complex_formation
   KLMA 10493 folding [mitochondrion] => r 1112 1 complex [cytoplasm]

6185. r_1112_2_complex_formation
   KLMA 80375 folding [mitochondrion] => r 1112 2 complex [cytoplasm]

6186. r_1113_2_complex_formation
   KLMA 10807 folding [mitochondrion] => r 1113 2 complex [cytoplasm]

6187. r_1117_fwd_complex_formation
   KLMA 70426 folding [peroxisome] => r 1117 fwd complex [cytoplasm]

6188. r_1117_rvs_complex_formation
   KLMA 70426 folding [peroxisome] => r 1117 rvs complex [cytoplasm]

6189. r_1120_1_fwd_complex_formation
   KLMA_30028_folding [endoplasmic reticulum] => r 1120 1 fwd complex [cytoplasm]

6190. r_1120_1_rvs_complex_formation
   KLMA_30028_folding [endoplasmic reticulum] => r 1120 1 rvs complex [cytoplasm]

6191. r_1121_1_complex_formation
   KLMA_30505_folding [endoplasmic reticulum] => r 1121 1 complex [cytoplasm]

6192. r_1121_4_complex_formation
   KLMA_60426_folding [endoplasmic reticulum] => r 1121 4 complex [cytoplasm]

6193. r_1121_5_complex_formation
   KLMA 10741 folding [nucleus] => r 1121 5 complex [cytoplasm]

6194. r_1121_7_complex_formation
   KLMA_10508_folding [endoplasmic reticulum] => r 1121 7 complex [cytoplasm]

6195. r_1123_complex_formation
   KLMA 40344 folding [nucleus] => r 1123 complex [cytoplasm]

6196. r_1132_fwd_complex_formation
   KLMA 10804 folding [mitochondrion] => r 1132 fwd complex [cytoplasm]

6197. r_1132_rvs_complex_formation
   KLMA 10804 folding [mitochondrion] => r 1132 rvs complex [cytoplasm]

6198. r_1133_complex_formation
   KLMA 40344 folding [nucleus] => r 1133 complex [cytoplasm]

6199. r_1134_complex_formation
   KLMA 40344 folding [nucleus] => r 1134 complex [cytoplasm]

6200. r_1136_4_fwd_complex_formation
   KLMA 20158 folding [mitochondrion] => r 1136 4 fwd complex [cytoplasm]

6201. r_1136_4_rvs_complex_formation
   KLMA 20158 folding [mitochondrion] => r 1136 4 rvs complex [cytoplasm]

6202. r_1136_5_fwd_complex_formation
   KLMA 20005 folding [mitochondrion] => r 1136 5 fwd complex [cytoplasm]

6203. r_1136_5_rvs_complex_formation
   KLMA 20005 folding [mitochondrion] => r 1136 5 rvs complex [cytoplasm]

6204. r_1136_7_fwd_complex_formation
   KLMA 40624 folding [mitochondrion] => r 1136 7 fwd complex [cytoplasm]

6205. r_1136_7_rvs_complex_formation
   KLMA 40624 folding [mitochondrion] => r 1136 7 rvs complex [cytoplasm]

6206. r_1138_1_complex_formation
   KLMA 30654 folding [mitochondrion] => r 1138 1 complex [cytoplasm]

6207. r_1139_1_complex_formation
   KLMA 30654 folding [mitochondrion] => r 1139 1 complex [cytoplasm]

6208. r_1145_4_complex_formation
   KLMA 20158 folding [mitochondrion] => r 1145 4 complex [cytoplasm]

6209. r_1145_5_complex_formation
   KLMA 20005 folding [mitochondrion] => r 1145 5 complex [cytoplasm]

6210. r_1145_7_complex_formation
   KLMA 40624 folding [mitochondrion] => r 1145 7 complex [cytoplasm]

6211. r_1146_4_complex_formation
   KLMA 20158 folding [mitochondrion] => r 1146 4 complex [cytoplasm]

6212. r_1146_5_complex_formation
   KLMA 20005 folding [mitochondrion] => r 1146 5 complex [cytoplasm]

6213. r_1146_7_complex_formation
   KLMA 40624 folding [mitochondrion] => r 1146 7 complex [cytoplasm]

6214. r_1148_4_complex_formation
   KLMA 20158 folding [mitochondrion] => r 1148 4 complex [cytoplasm]

6215. r_1148_5_complex_formation
   KLMA 20005 folding [mitochondrion] => r 1148 5 complex [cytoplasm]

6216. r_1148_7_complex_formation
   KLMA 40624 folding [mitochondrion] => r 1148 7 complex [cytoplasm]

6217. r_1149_4_complex_formation
   KLMA 20158 folding [mitochondrion] => r 1149 4 complex [cytoplasm]

6218. r_1149_5_complex_formation
   KLMA 20005 folding [mitochondrion] => r 1149 5 complex [cytoplasm]

6219. r_1149_7_complex_formation
   KLMA 40624 folding [mitochondrion] => r 1149 7 complex [cytoplasm]

6220. r_1152_complex_formation
   KLMA 50381 folding[Golgi] [Golgi] => r 1152 complex [cytoplasm]

6221. r_1155_complex_formation
   KLMA 60357 folding [mitochondrion] => r 1155 complex [cytoplasm]

6222. r_1162_fwd_complex_formation
   KLMA 70426 folding [peroxisome] => r 1162 fwd complex [cytoplasm]

6223. r_1162_rvs_complex_formation
   KLMA 70426 folding [peroxisome] => r 1162 rvs complex [cytoplasm]

6224. r_1166_1_fwd_complex_formation
   KLMA 10437 folding [peroxisome] => r 1166 1 fwd complex [cytoplasm]

6225. r_1166_1_rvs_complex_formation
   KLMA 10437 folding [peroxisome] => r 1166 1 rvs complex [cytoplasm]

6226. r_1166_2_fwd_complex_formation
   KLMA 20774 folding [peroxisome] => r 1166 2 fwd complex [cytoplasm]

6227. r_1166_2_rvs_complex_formation
   KLMA 20774 folding [peroxisome] => r 1166 2 rvs complex [cytoplasm]

6228. r_1166_3_fwd_complex_formation
   KLMA 30640 folding [peroxisome] => r 1166 3 fwd complex [cytoplasm]

6229. r_1166_3_rvs_complex_formation
   KLMA 30640 folding [peroxisome] => r 1166 3 rvs complex [cytoplasm]

6230. r_1172_2_complex_formation
   KLMA 20062 folding [mitochondrion] => r 1172 2 complex [cytoplasm]

6231. r_1177_fwd_complex_formation
   KLMA 50260 folding [mitochondrion] => r 1177 fwd complex [cytoplasm]

6232. r_1177_rvs_complex_formation
   KLMA 50260 folding [mitochondrion] => r 1177 rvs complex [cytoplasm]

6233. r_1180_3_complex_formation
   KLMA_70377_folding [endoplasmic reticulum] => r 1180 3 complex [cytoplasm]

6234. r_1181_complex_formation
   KLMA_30221_folding [endoplasmic reticulum] => r 1181 complex [cytoplasm]

6235. r_1182_fwd_complex_formation
   KLMA 30527 folding [mitochondrion] => r 1182 fwd complex [cytoplasm]

6236. r_1182_rvs_complex_formation
   KLMA 30527 folding [mitochondrion] => r 1182 rvs complex [cytoplasm]

6237. r_1191_1_complex_formation
   KLMA 10429 folding [mitochondrion] => r 1191 1 complex [cytoplasm]

6238. r_1191_2_complex_formation
   KLMA 10695 folding [mitochondrion] => r 1191 2 complex [cytoplasm]

6239. r_1191_3_complex_formation
   KLMA 10279 folding [mitochondrion] => r 1191 3 complex [cytoplasm]

6240. r_1192_1_complex_formation
   KLMA 10695 folding [mitochondrion] => r 1192 1 complex [cytoplasm]

6241. r_1192_2_complex_formation
   KLMA 10279 folding [mitochondrion] => r 1192 2 complex [cytoplasm]

6242. r_1193_1_complex_formation
   KLMA 10695 folding [mitochondrion] => r 1193 1 complex [cytoplasm]

6243. r_1193_2_complex_formation
   KLMA 10279 folding [mitochondrion] => r 1193 2 complex [cytoplasm]

6244. r_1194_1_complex_formation
   KLMA 10429 folding [mitochondrion] => r 1194 1 complex [cytoplasm]

6245. r_1194_2_complex_formation
   KLMA 10695 folding [mitochondrion] => r 1194 2 complex [cytoplasm]

6246. r_1194_3_complex_formation
   KLMA 10279 folding [mitochondrion] => r 1194 3 complex [cytoplasm]

6247. r_1198_complex_formation
   KLMA 60086 folding [peroxisome] => r 1198 complex [cytoplasm]

6248. r_1199_complex_formation
   KLMA 60086 folding [peroxisome] => r 1199 complex [cytoplasm]

6249. r_1203_complex_formation
   KLMA 20278 folding [mitochondrion] + KLMA 20172 folding [mitochondrion] => r 1203 complex [cytoplasm]

6250. r_1204_complex_formation
   KLMA 20278 folding [mitochondrion] + KLMA 20172 folding [mitochondrion] => r 1204 complex [cytoplasm]

6251. r_1205_2_complex_formation
   KLMA 40624 folding [mitochondrion] => r 1205 2 complex [cytoplasm]

6252. r_1206_2_complex_formation
   KLMA 40624 folding [mitochondrion] => r 1206 2 complex [cytoplasm]

6253. r_1209_complex_formation
   KLMA 30722 folding [mitochondrion] => r 1209 complex [cytoplasm]

6254. r_1210_complex_formation
   KLMA 30722 folding [mitochondrion] => r 1210 complex [cytoplasm]

6255. r_1213_fwd_complex_formation
   KLMA_20722_folding [endoplasmic reticulum] => r 1213 fwd complex [cytoplasm]

6256. r_1213_rvs_complex_formation
   KLMA_20722_folding [endoplasmic reticulum] => r 1213 rvs complex [cytoplasm]

6257. r_1214_complex_formation
   KLMA_30274_folding [endoplasmic reticulum] => r 1214 complex [cytoplasm]

6258. r_1222_4_complex_formation
   KLMA_10710_folding [endoplasmic reticulum] => r 1222 4 complex [cytoplasm]

6259. r_1223_11_complex_formation
   KLMA_10811_folding [endoplasmic reticulum] => r 1223 11 complex [cytoplasm]

6260. r_1223_13_complex_formation
   KLMA_50087_folding [endoplasmic reticulum] => r 1223 13 complex [cytoplasm]

6261. r_1223_2_complex_formation
   KLMA_30456_folding [endoplasmic reticulum] => r 1223 2 complex [cytoplasm]

6262. r_1225_11_complex_formation
   KLMA_10811_folding [endoplasmic reticulum] => r 1225 11 complex [cytoplasm]

6263. r_1225_13_complex_formation
   KLMA_50087_folding [endoplasmic reticulum] => r 1225 13 complex [cytoplasm]

6264. r_1225_2_complex_formation
   KLMA_30456_folding [endoplasmic reticulum] => r 1225 2 complex [cytoplasm]

6265. r_1227_10_complex_formation
   KLMA_10811_folding [endoplasmic reticulum] => r 1227 10 complex [cytoplasm]

6266. r_1227_12_complex_formation
   KLMA_50087_folding [endoplasmic reticulum] => r 1227 12 complex [cytoplasm]

6267. r_1227_2_complex_formation
   KLMA_30456_folding [endoplasmic reticulum] => r 1227 2 complex [cytoplasm]

6268. r_1228_1_complex_formation
   KLMA_10257_folding [endoplasmic reticulum] => r 1228 1 complex [cytoplasm]

6269. r_1228_2_complex_formation
   KLMA_70251_folding [endoplasmic reticulum] => r 1228 2 complex [cytoplasm]

6270. r_1228_3_complex_formation
   KLMA_40573_folding [endoplasmic reticulum] => r 1228 3 complex [cytoplasm]

6271. r_1229_10_complex_formation
   KLMA_10811_folding [endoplasmic reticulum] => r 1229 10 complex [cytoplasm]

6272. r_1229_12_complex_formation
   KLMA_50087_folding [endoplasmic reticulum] => r 1229 12 complex [cytoplasm]

6273. r_1229_2_complex_formation
   KLMA_30456_folding [endoplasmic reticulum] => r 1229 2 complex [cytoplasm]

6274. r_1230_1_complex_formation
   KLMA_10257_folding [endoplasmic reticulum] => r 1230 1 complex [cytoplasm]

6275. r_1230_2_complex_formation
   KLMA_70251_folding [endoplasmic reticulum] => r 1230 2 complex [cytoplasm]

6276. r_1230_3_complex_formation
   KLMA_40573_folding [endoplasmic reticulum] => r 1230 3 complex [cytoplasm]

6277. r_1231_10_complex_formation
   KLMA_10811_folding [endoplasmic reticulum] => r 1231 10 complex [cytoplasm]

6278. r_1231_12_complex_formation
   KLMA_50087_folding [endoplasmic reticulum] => r 1231 12 complex [cytoplasm]

6279. r_1231_2_complex_formation
   KLMA_30456_folding [endoplasmic reticulum] => r 1231 2 complex [cytoplasm]

6280. r_1232_4_complex_formation
   KLMA_10710_folding [endoplasmic reticulum] => r 1232 4 complex [cytoplasm]

6281. r_1234_4_complex_formation
   KLMA_10710_folding [endoplasmic reticulum] => r 1234 4 complex [cytoplasm]

6282. r_1236_4_complex_formation
   KLMA_10710_folding [endoplasmic reticulum] => r 1236 4 complex [cytoplasm]

6283. r_1240_4_complex_formation
   KLMA_10710_folding [endoplasmic reticulum] => r 1240 4 complex [cytoplasm]

6284. r_1248_9_complex_formation
   KLMA_10710_folding [endoplasmic reticulum] => r 1248 9 complex [cytoplasm]

6285. r_1260_9_complex_formation
   KLMA_10710_folding [endoplasmic reticulum] => r 1260 9 complex [cytoplasm]

6286. r_1276_4_complex_formation
   KLMA_10710_folding [endoplasmic reticulum] => r 1276 4 complex [cytoplasm]

6287. r_1277_4_complex_formation
   KLMA_10710_folding [endoplasmic reticulum] => r 1277 4 complex [cytoplasm]

6288. r_1278_4_complex_formation
   KLMA_10710_folding [endoplasmic reticulum] => r 1278 4 complex [cytoplasm]

6289. r_1279_1_complex_formation
   KLMA_10257_folding [endoplasmic reticulum] => r 1279 1 complex [cytoplasm]

6290. r_1279_2_complex_formation
   KLMA_70251_folding [endoplasmic reticulum] => r 1279 2 complex [cytoplasm]

6291. r_1279_3_complex_formation
   KLMA_40573_folding [endoplasmic reticulum] => r 1279 3 complex [cytoplasm]

6292. r_1280_10_complex_formation
   KLMA_10811_folding [endoplasmic reticulum] => r 1280 10 complex [cytoplasm]

6293. r_1280_12_complex_formation
   KLMA_50087_folding [endoplasmic reticulum] => r 1280 12 complex [cytoplasm]

6294. r_1280_2_complex_formation
   KLMA_30456_folding [endoplasmic reticulum] => r 1280 2 complex [cytoplasm]

6295. r_1286_1_complex_formation
   KLMA_10257_folding [endoplasmic reticulum] => r 1286 1 complex [cytoplasm]

6296. r_1286_2_complex_formation
   KLMA_70251_folding [endoplasmic reticulum] => r 1286 2 complex [cytoplasm]

6297. r_1286_3_complex_formation
   KLMA_40573_folding [endoplasmic reticulum] => r 1286 3 complex [cytoplasm]

6298. r_1287_10_complex_formation
   KLMA_10811_folding [endoplasmic reticulum] => r 1287 10 complex [cytoplasm]

6299. r_1287_12_complex_formation
   KLMA_50087_folding [endoplasmic reticulum] => r 1287 12 complex [cytoplasm]

6300. r_1287_2_complex_formation
   KLMA_30456_folding [endoplasmic reticulum] => r 1287 2 complex [cytoplasm]

6301. r_1288_4_complex_formation
   KLMA_10710_folding [endoplasmic reticulum] => r 1288 4 complex [cytoplasm]

6302. r_1289_1_complex_formation
   KLMA_10257_folding [endoplasmic reticulum] => r 1289 1 complex [cytoplasm]

6303. r_1289_2_complex_formation
   KLMA_70251_folding [endoplasmic reticulum] => r 1289 2 complex [cytoplasm]

6304. r_1289_3_complex_formation
   KLMA_40573_folding [endoplasmic reticulum] => r 1289 3 complex [cytoplasm]

6305. r_1290_10_complex_formation
   KLMA_10811_folding [endoplasmic reticulum] => r 1290 10 complex [cytoplasm]

6306. r_1290_12_complex_formation
   KLMA_50087_folding [endoplasmic reticulum] => r 1290 12 complex [cytoplasm]

6307. r_1290_2_complex_formation
   KLMA_30456_folding [endoplasmic reticulum] => r 1290 2 complex [cytoplasm]

6308. r_1299_1_complex_formation
   KLMA_10257_folding [endoplasmic reticulum] => r 1299 1 complex [cytoplasm]

6309. r_1299_2_complex_formation
   KLMA_70251_folding [endoplasmic reticulum] => r 1299 2 complex [cytoplasm]

6310. r_1299_3_complex_formation
   KLMA_40573_folding [endoplasmic reticulum] => r 1299 3 complex [cytoplasm]

6311. r_1300_1_complex_formation
   KLMA_30456_folding [endoplasmic reticulum] => r 1300 1 complex [cytoplasm]

6312. r_1300_11_complex_formation
   KLMA_50087_folding [endoplasmic reticulum] => r 1300 11 complex [cytoplasm]

6313. r_1300_9_complex_formation
   KLMA_10811_folding [endoplasmic reticulum] => r 1300 9 complex [cytoplasm]

6314. r_1301_1_complex_formation
   KLMA_10257_folding [endoplasmic reticulum] => r 1301 1 complex [cytoplasm]

6315. r_1301_2_complex_formation
   KLMA_70251_folding [endoplasmic reticulum] => r 1301 2 complex [cytoplasm]

6316. r_1301_3_complex_formation
   KLMA_40573_folding [endoplasmic reticulum] => r 1301 3 complex [cytoplasm]

6317. r_1302_10_complex_formation
   KLMA_10811_folding [endoplasmic reticulum] => r 1302 10 complex [cytoplasm]

6318. r_1302_12_complex_formation
   KLMA_50087_folding [endoplasmic reticulum] => r 1302 12 complex [cytoplasm]

6319. r_1302_2_complex_formation
   KLMA_30456_folding [endoplasmic reticulum] => r 1302 2 complex [cytoplasm]

6320. r_1307_4_complex_formation
   KLMA_10710_folding [endoplasmic reticulum] => r 1307 4 complex [cytoplasm]

6321. r_1308_4_complex_formation
   KLMA_10710_folding [endoplasmic reticulum] => r 1308 4 complex [cytoplasm]

6322. r_1318_3_complex_formation
   KLMA_10102_folding [vacuolar membrane] => r 1318 3 complex [cytoplasm]

6323. r_1318_4_complex_formation
   KLMA_70424_folding [vacuolar membrane] => r 1318 4 complex [cytoplasm]

6324. r_1318_5_complex_formation
   KLMA_80233_folding [vacuolar membrane] => r 1318 5 complex [cytoplasm]

6325. r_1319_3_fwd_complex_formation
   KLMA_10102_folding [vacuolar membrane] => r 1319 3 fwd complex [cytoplasm]

6326. r_1319_3_rvs_complex_formation
   KLMA_10102_folding [vacuolar membrane] => r 1319 3 rvs complex [cytoplasm]

6327. r_1319_4_fwd_complex_formation
   KLMA_70424_folding [vacuolar membrane] => r 1319 4 fwd complex [cytoplasm]

6328. r_1319_4_rvs_complex_formation
   KLMA_70424_folding [vacuolar membrane] => r 1319 4 rvs complex [cytoplasm]

6329. r_1319_5_fwd_complex_formation
   KLMA_80233_folding [vacuolar membrane] => r 1319 5 fwd complex [cytoplasm]

6330. r_1319_5_rvs_complex_formation
   KLMA_80233_folding [vacuolar membrane] => r 1319 5 rvs complex [cytoplasm]

6331. r_1327_3_complex_formation
   KLMA_10102_folding [vacuolar membrane] => r 1327 3 complex [cytoplasm]

6332. r_1327_4_complex_formation
   KLMA_70424_folding [vacuolar membrane] => r 1327 4 complex [cytoplasm]

6333. r_1327_5_complex_formation
   KLMA_80233_folding [vacuolar membrane] => r 1327 5 complex [cytoplasm]

6334. r_1330_3_complex_formation
   KLMA_10102_folding [vacuolar membrane] => r 1330 3 complex [cytoplasm]

6335. r_1330_4_complex_formation
   KLMA_70424_folding [vacuolar membrane] => r 1330 4 complex [cytoplasm]

6336. r_1330_5_complex_formation
   KLMA_80233_folding [vacuolar membrane] => r 1330 5 complex [cytoplasm]

6337. r_1341_2_fwd_complex_formation
   KLMA 60073 folding [vacuole] => r 1341 2 fwd complex [cytoplasm]

6338. r_1341_2_rvs_complex_formation
   KLMA 60073 folding [vacuole] => r 1341 2 rvs complex [cytoplasm]

6339. r_1342_3_complex_formation
   KLMA_10102_folding [vacuolar membrane] => r 1342 3 complex [cytoplasm]

6340. r_1342_4_complex_formation
   KLMA_70424_folding [vacuolar membrane] => r 1342 4 complex [cytoplasm]

6341. r_1342_5_complex_formation
   KLMA_80233_folding [vacuolar membrane] => r 1342 5 complex [cytoplasm]

6342. r_1354_3_complex_formation
   KLMA_10102_folding [vacuolar membrane] => r 1354 3 complex [cytoplasm]

6343. r_1354_31_complex_formation
   KLMA_60557_folding [vacuolar membrane] => r 1354 31 complex [cytoplasm]

6344. r_1354_4_complex_formation
   KLMA_70424_folding [vacuolar membrane] => r 1354 4 complex [cytoplasm]

6345. r_1354_5_complex_formation
   KLMA_80233_folding [vacuolar membrane] => r 1354 5 complex [cytoplasm]

6346. r_1356_3_complex_formation
   KLMA_10102_folding [vacuolar membrane] => r 1356 3 complex [cytoplasm]

6347. r_1357_3_complex_formation
   KLMA_20681_folding [vacuolar membrane] => r 1357 3 complex [cytoplasm]

6348. r_1357_32_complex_formation
   KLMA_60557_folding [vacuolar membrane] => r 1357 32 complex [cytoplasm]

6349. r_1357_4_complex_formation
   KLMA_10102_folding [vacuolar membrane] => r 1357 4 complex [cytoplasm]

6350. r_1357_5_complex_formation
   KLMA_70424_folding [vacuolar membrane] => r 1357 5 complex [cytoplasm]

6351. r_1357_6_complex_formation
   KLMA_80233_folding [vacuolar membrane] => r 1357 6 complex [cytoplasm]

6352. r_1358_1_complex_formation
   KLMA_10102_folding [vacuolar membrane] => r 1358 1 complex [cytoplasm]

6353. r_1361_3_complex_formation
   KLMA_10102_folding [vacuolar membrane] => r 1361 3 complex [cytoplasm]

6354. r_1361_31_complex_formation
   KLMA_60557_folding [vacuolar membrane] => r 1361 31 complex [cytoplasm]

6355. r_1361_4_complex_formation
   KLMA_70424_folding [vacuolar membrane] => r 1361 4 complex [cytoplasm]

6356. r_1361_5_complex_formation
   KLMA_80233_folding [vacuolar membrane] => r 1361 5 complex [cytoplasm]

6357. r_1362_3_complex_formation
   KLMA_10102_folding [vacuolar membrane] => r 1362 3 complex [cytoplasm]

6358. r_1363_3_complex_formation
   KLMA_20681_folding [vacuolar membrane] => r 1363 3 complex [cytoplasm]

6359. r_1363_32_complex_formation
   KLMA_60557_folding [vacuolar membrane] => r 1363 32 complex [cytoplasm]

6360. r_1363_4_complex_formation
   KLMA_10102_folding [vacuolar membrane] => r 1363 4 complex [cytoplasm]

6361. r_1363_5_complex_formation
   KLMA_70424_folding [vacuolar membrane] => r 1363 5 complex [cytoplasm]

6362. r_1363_6_complex_formation
   KLMA_80233_folding [vacuolar membrane] => r 1363 6 complex [cytoplasm]

6363. r_1364_3_complex_formation
   KLMA_10102_folding [vacuolar membrane] => r 1364 3 complex [cytoplasm]

6364. r_1364_30_complex_formation
   KLMA_60557_folding [vacuolar membrane] => r 1364 30 complex [cytoplasm]

6365. r_1364_4_complex_formation
   KLMA_70424_folding [vacuolar membrane] => r 1364 4 complex [cytoplasm]

6366. r_1364_5_complex_formation
   KLMA_80233_folding [vacuolar membrane] => r 1364 5 complex [cytoplasm]

6367. r_1365_3_complex_formation
   KLMA_10102_folding [vacuolar membrane] => r 1365 3 complex [cytoplasm]

6368. r_1365_4_complex_formation
   KLMA_70424_folding [vacuolar membrane] => r 1365 4 complex [cytoplasm]

6369. r_1365_5_complex_formation
   KLMA_80233_folding [vacuolar membrane] => r 1365 5 complex [cytoplasm]

6370. r_1366_1_complex_formation
   KLMA_20681_folding [vacuolar membrane] => r 1366 1 complex [cytoplasm]

6371. r_1366_2_complex_formation
   KLMA_60557_folding [vacuolar membrane] => r 1366 2 complex [cytoplasm]

6372. r_1367_3_complex_formation
   KLMA_20681_folding [vacuolar membrane] => r 1367 3 complex [cytoplasm]

6373. r_1367_32_complex_formation
   KLMA_60557_folding [vacuolar membrane] => r 1367 32 complex [cytoplasm]

6374. r_1367_4_complex_formation
   KLMA_10102_folding [vacuolar membrane] => r 1367 4 complex [cytoplasm]

6375. r_1367_5_complex_formation
   KLMA_70424_folding [vacuolar membrane] => r 1367 5 complex [cytoplasm]

6376. r_1367_6_complex_formation
   KLMA_80233_folding [vacuolar membrane] => r 1367 6 complex [cytoplasm]

6377. r_1368_3_complex_formation
   KLMA_10102_folding [vacuolar membrane] => r 1368 3 complex [cytoplasm]

6378. r_1368_30_complex_formation
   KLMA_60557_folding [vacuolar membrane] => r 1368 30 complex [cytoplasm]

6379. r_1369_3_complex_formation
   KLMA_10102_folding [vacuolar membrane] => r 1369 3 complex [cytoplasm]

6380. r_1369_31_complex_formation
   KLMA_60557_folding [vacuolar membrane] => r 1369 31 complex [cytoplasm]

6381. r_1369_4_complex_formation
   KLMA_70424_folding [vacuolar membrane] => r 1369 4 complex [cytoplasm]

6382. r_1369_5_complex_formation
   KLMA_80233_folding [vacuolar membrane] => r 1369 5 complex [cytoplasm]

6383. r_1371_3_complex_formation
   KLMA_10102_folding [vacuolar membrane] => r 1371 3 complex [cytoplasm]

6384. r_1371_31_complex_formation
   KLMA_60557_folding [vacuolar membrane] => r 1371 31 complex [cytoplasm]

6385. r_1371_4_complex_formation
   KLMA_70424_folding [vacuolar membrane] => r 1371 4 complex [cytoplasm]

6386. r_1371_5_complex_formation
   KLMA_80233_folding [vacuolar membrane] => r 1371 5 complex [cytoplasm]

6387. r_1372_2_fwd_complex_formation
   KLMA 60073 folding [vacuole] => r 1372 2 fwd complex [cytoplasm]

6388. r_1372_2_rvs_complex_formation
   KLMA 60073 folding [vacuole] => r 1372 2 rvs complex [cytoplasm]

6389. r_1373_3_complex_formation
   KLMA_10102_folding [vacuolar membrane] => r 1373 3 complex [cytoplasm]

6390. r_1373_31_complex_formation
   KLMA_60557_folding [vacuolar membrane] => r 1373 31 complex [cytoplasm]

6391. r_1373_4_complex_formation
   KLMA_70424_folding [vacuolar membrane] => r 1373 4 complex [cytoplasm]

6392. r_1373_5_complex_formation
   KLMA_80233_folding [vacuolar membrane] => r 1373 5 complex [cytoplasm]

6393. r_1374_3_complex_formation
   KLMA_10102_folding [vacuolar membrane] => r 1374 3 complex [cytoplasm]

6394. r_1374_4_complex_formation
   KLMA_70424_folding [vacuolar membrane] => r 1374 4 complex [cytoplasm]

6395. r_1374_5_complex_formation
   KLMA_80233_folding [vacuolar membrane] => r 1374 5 complex [cytoplasm]

6396. r_1375_3_complex_formation
   KLMA_10102_folding [vacuolar membrane] => r 1375 3 complex [cytoplasm]

6397. r_1375_31_complex_formation
   KLMA_60557_folding [vacuolar membrane] => r 1375 31 complex [cytoplasm]

6398. r_1375_4_complex_formation
   KLMA_70424_folding [vacuolar membrane] => r 1375 4 complex [cytoplasm]

6399. r_1375_5_complex_formation
   KLMA_80233_folding [vacuolar membrane] => r 1375 5 complex [cytoplasm]

6400. r_1376_3_complex_formation
   KLMA_10102_folding [vacuolar membrane] => r 1376 3 complex [cytoplasm]

6401. r_1376_30_complex_formation
   KLMA_60557_folding [vacuolar membrane] => r 1376 30 complex [cytoplasm]

6402. r_1376_4_complex_formation
   KLMA_70424_folding [vacuolar membrane] => r 1376 4 complex [cytoplasm]

Subsystem: Transport